One subsystem of Path2Models BMID000000140498, a genome-scale metabolic model of Thermus thermophilus (strain HB8 / ATCC 27634 / DSM 579): 39 reactions and 71 genes.
The model assigns no subsystems; reactions are grouped by the KEGG pathway of their KEGG reaction, so a group may be only a fragment of its pathway. Arrows are two-way because the pipeline did not curate directions.

- D-fructofuranose 1,6-bisphosphate(4-) <=> D-glyceraldehyde 3-phosphate + glycerone phosphate in the intracellular. D-fructose-1,6-bisphosphate D-glyceraldehyde-3-phosphate-lyase (glycerone-phosphate-forming) (EC 4.1.2.13), encoded by fbp or fba or MetaCyc_GH8R_1815_MONOMER.
- H(+) + NADH(2-) + 3-phosphonato-D-glyceroyl phosphate(4-) <=> D-glyceraldehyde 3-phosphate + NAD(+) + phosphate in the intracellular. D-glyceraldehyde-3-phosphate:NAD+ oxidoreductase (phosphorylating) (EC 1.2.1.12, 1.2.1.13, 1.2.1.59), encoded by gap.
- glycerone phosphate <=> D-glyceraldehyde 3-phosphate in the intracellular. D-glyceraldehyde-3-phosphate aldose-ketose-isomerase (EC 5.3.1.1), encoded by tpiA or MetaCyc_GH8R_978_MONOMER.
- 2 H(+) + 3-phospho-D-glycerate + 2 reduced ferredoxin <=> 2 oxidized ferredoxin + H2O + D-glyceraldehyde 3-phosphate in the intracellular. D-glyceraldehyde-3-phosphate:ferredoxin oxidoreductase (EC 1.2.7.5, 1.2.7.6), encoded by TTH_RS00800.
- H(+) + 3-phosphonato-D-glyceroyl phosphate(4-) + NADPH <=> NADP(+) + D-glyceraldehyde 3-phosphate + phosphate in the intracellular. D-glyceraldehyde-3-phosphate:NADP+ oxidoreductase (phosphorylating) (EC 1.2.1.13, 1.2.1.59), encoded by gap or MetaCyc_GH8R_938_MONOMER.
- H2O + NADP(+) + D-glyceraldehyde 3-phosphate <=> 2 H(+) + 3-phospho-D-glycerate + NADPH in the intracellular. D-glyceraldehyde 3-phosphate:NADP+ oxidoreductase (EC 1.2.1.9), encoded by TTH_RS00800 or MetaCyc_GH8R_938_MONOMER.
- 3-phospho-D-glycerate <=> 2-phospho-D-glycerate in the intracellular. 2-Phospho-D-glycerate 2,3-phosphomutase (EC 5.4.2.1, 5.4.2.4), encoded by TTH_RS00265 or TTH_RS00610 or TTH_RS01925 or TTH_RS10060 or MetaCyc_GH8R_2035_MONOMER or MetaCyc_GH8R_53_MONOMER or MetaCyc_GH8R_386_MONOMER or MetaCyc_GH8R_122_MONOMER.
- H2O + phosphoenolpyruvate <=> 2-phospho-D-glycerate in the intracellular. 2-phospho-D-glycerate hydro-lyase (phosphoenolpyruvate-forming) (EC 4.2.1.11), encoded by eno or MetaCyc_GH8R_2_MONOMER.
- 3-phosphonato-D-glyceroyl phosphate(4-) + ADP <=> 3-phospho-D-glycerate + ATP in the intracellular. ATP:3-phospho-D-glycerate 1-phosphotransferase (EC 2.7.2.3), encoded by TTH_RS04670 or MetaCyc_GH8R_939_MONOMER.
- H2O + NADP(+) + acetaldehyde <=> 2 H(+) + acetate + NADPH in the intracellular. Acetaldehyde:NADP+ oxidoreductase (EC 1.2.1.3, 1.2.1.4, 1.2.1.5), encoded by TTH_RS04470.
- H2O + acetaldehyde + NAD(+) <=> 2 H(+) + NADH(2-) + acetate in the intracellular. Acetaldehyde:NAD+ oxidoreductase (EC 1.17.1.4, 1.2.1.18, 1.2.1.19, 1.2.1.21, 1.2.1.22, 1.2.1.24, 1.2.1.28, 1.2.1.3, 1.2.1.31, 1.2.1.32, 1.2.1.36, 1.2.1.39, 1.2.1.41, 1.2.1.46, 1.2.1.47, 1.2.1.48, 1.2.1.5, 1.2.1.69, 1.2.1.8, 1.5.1.12), encoded by TTH_RS04470 or MetaCyc_GH8R_898_MONOMER or MetaCyc_GH8R_999_MONOMER.
- diphosphate(3-) + AMP + acetyl-CoA(4-) <=> CoA + acetate + ATP in the intracellular. Acetate:CoA ligase (AMP-forming) (EC 6.2.1.1), encoded by acs or TTH_RS06335 or acs or TTH_RS06515 or MetaCyc_GH8R_1282_MONOMER or MetaCyc_GH8R_1283_MONOMER or MetaCyc_GH8R_1284_MONOMER or MetaCyc_GH8R_1319_MONOMER.
- CoA + acetate + ATP <=> acetyl-CoA(4-) + ADP + phosphate in the intracellular. Acetate:CoA ligase (ADP-forming) (EC 6.2.1.13), encoded by acs or TTH_RS06335 or acs or TTH_RS06515 or MetaCyc_GH8R_1282_MONOMER.
- dihydrolipoylprotein + acetyl-CoA(4-) <=> CoA + [Dihydrolipoyllysine-residue acetyltransferase] S-acetyldihydrolipoyllysine in the intracellular. acetyl-CoA:enzyme N6-(dihydrolipoyl)lysine S-acetyltransferase (EC 2.3.1.12), encoded by TTH_RS00965 or TTH_RS01210 or aceE or lpdA or lpdA or TTH_RS04775 or pdhA.
- H(+) + [Dihydrolipoyllysine-residue acetyltransferase] S-acetyldihydrolipoyllysine + Thiamine diphosphate <=> 2-Hydroxyethyl-ThPP + Enzyme N6-(lipoyl)lysine in the intracellular. R03270 (EC 1.2.4.1), encoded by aceE or TTH_RS04775 or pdhA or TTH_RS00965 or TTH_RS01210 or lpdA or lpdA.
- H(+) + H(+) + pyruvate + Thiamine diphosphate <=> CO(2) + 2-Hydroxyethyl-ThPP in the intracellular. pyruvate:thiamin diphosphate acetaldehydetransferase (decarboxylating) (EC 1.2.4.1, 2.2.1.6, 4.1.1.1), encoded by aceE or TTH_RS04775 or pdhA or ilvN or ilvB or TTH_RS00965 or TTH_RS01210 or lpdA or lpdA or MetaCyc_GH8R_194_MONOMER or MetaCyc_GH8R_969_MONOMER or MetaCyc_GH8R_970_MONOMER.
- CO(2) + ADP + phosphoenolpyruvate <=> ATP + oxaloacetate in the intracellular. ATP:oxaloacetate carboxy-lyase (transphosphorylating;phosphoenolpyruvate-forming) (EC 4.1.1.49), encoded by pckA or TTH_RS03260 or MetaCyc_GH8R_653_MONOMER or MetaCyc_GH8R_292_MONOMER.
- H(+) + oxaloacetate + GTP <=> CO(2) + GDP(2-) + phosphoenolpyruvate in the intracellular. GTP:oxaloacetate carboxy-lyase (adding GTP;phosphoenolpyruvate-forming) (EC 4.1.1.32), encoded by pckA or TTH_RS03260 or MetaCyc_GH8R_653_MONOMER.
- H(+) + CO(2) + reduced ferredoxin + acetyl-CoA(4-) <=> CoA + oxidized ferredoxin + pyruvate in the intracellular. pyruvate:ferredoxin 2-oxidoreductase (CoA-acetylating) (EC 1.2.7.-, 1.2.7.1), encoded by TTH_RS00965 or aceE or TTH_RS01210 or lpdA or lpdA or TTH_RS04775 or pdhA.
- H(+) + NADH(2-) + pyruvate <=> (S)-lactate + NAD(+) in the intracellular. (S)-Lactate:NAD+ oxidoreductase (EC 1.1.1.27), encoded by TTH_RS05660 or MetaCyc_GH8R_2101_MONOMER or MetaCyc_GH8R_1145_MONOMER.
- H(+) + NADH(2-) + Enzyme N6-(lipoyl)lysine <=> dihydrolipoylprotein + NAD(+) in the intracellular. enzyme N6-(dihydrolipoyl)lysine:NAD+ oxidoreductase (EC 1.8.1.4), encoded by lpdA or lpdA or odhB or TTH_RS01525 or TTH_RS09930 or TTH_RS09935 or TTH_RS01190 or TTH_RS01195 or TTH_RS00965 or aceE or TTH_RS01210 or TTH_RS04775 or pdhA.
- H(+) + NADH(2-) + acetaldehyde <=> ethanol + NAD(+) in the intracellular. ethanol:NAD+ oxidoreductase (EC 1.1.1.1, 1.1.1.6, 1.1.1.71, 1.1.1.78), encoded by MetaCyc_GH8R_488_MONOMER.
- pyruvate + ATP <=> H(+) + ADP + phosphoenolpyruvate in the intracellular. ATP:pyruvate 2-O-phosphotransferase (EC 2.7.1.40), encoded by pyk or ndk or ppsA or MetaCyc_GH8R_3_MONOMER.
- H(+) + CO(2) + phosphoenolpyruvate + IDP <=> ITP(3-) + oxaloacetate in the intracellular. ITP:oxaloacetate carboxy-lyase (adding ITP; phosphoenolpyruvate-forming) (EC 4.1.1.32, 4.1.1.49), encoded by pckA or TTH_RS03260.
- H(+) + D-fructofuranose 1,6-bisphosphate(4-) + ADP <=> ATP + beta-D-fructofuranose 6-phosphate(2-) in the intracellular. ATP:D-fructose-6-phosphate 1-phosphotransferase (EC 2.7.1.11), encoded by pfkA or fbp or glpX or MetaCyc_GH8R_2012_MONOMER.
- H2O + D-fructofuranose 1,6-bisphosphate(4-) <=> beta-D-fructofuranose 6-phosphate(2-) + phosphate in the intracellular. D-Fructose-1,6-bisphosphate 1-phosphohydrolase (EC 3.1.3.11), encoded by fbp or glpX or pfkA or MetaCyc_GH8R_1482_MONOMER.
- beta-D-fructofuranose 6-phosphate(2-) <=> alpha-D-glucose 6-phosphate(2-) in the intracellular. alpha-D-Glucose 6-phosphate ketol-isomerase (EC 5.3.1.9), encoded by pgi or MetaCyc_GH8R_291_MONOMER.
- alpha-D-glucose 6-phosphate(2-) <=> alpha-D-glucose 1-phosphate(2-) in the intracellular. alpha-D-Glucose 1-phosphate 1,6-phosphomutase (EC 5.4.2.10, 5.4.2.2, 5.4.2.5, 5.4.2.6, 5.4.2.8), encoded by TTH_RS01860 or MetaCyc_GH8R_680_MONOMER or MetaCyc_GH8R_1464_MONOMER or MetaCyc_GH8R_371_MONOMER.
- alpha-D-glucose 6-phosphate(2-) <=> beta-D-glucose 6-phosphate(2-) in the intracellular. alpha-D-Glucose 6-phosphate ketol-isomerase (EC 5.1.3.15, 5.3.1.9), encoded by pgi.
- beta-D-fructofuranose 6-phosphate(2-) <=> beta-D-glucose 6-phosphate(2-) in the intracellular. D-glucose-6-phosphate aldose-ketose-isomerase (EC 5.3.1.9), encoded by pgi or MetaCyc_GH8R_291_MONOMER.
- H(+) + beta-D-glucose 6-phosphate(2-) + ADP <=> beta-D-glucose + ATP in the intracellular. ATP:beta-D-glucose 6-phosphotransferase (EC 2.7.1.1, 2.7.1.2), encoded by TTH_RS01575 or MetaCyc_GH8R_313_MONOMER.
- beta-D-glucose + an oligophosphate <=> an oligophosphate + beta-D-glucose 6-phosphate(2-) in the intracellular. Polyphosphate:D-glucose 6-phosphotransferase (EC 2.7.1.63), encoded by TTH_RS01575.
- an oligophosphate + alpha-D-glucose <=> an oligophosphate + alpha-D-glucose 6-phosphate(2-) in the intracellular. Polyphosphate:D-glucose 6-phosphotransferase (EC 2.7.1.63), encoded by TTH_RS01575.
- H(+) + alpha-D-glucose 6-phosphate(2-) + ADP <=> ATP + alpha-D-glucose in the intracellular. ATP:alpha-D-glucose 6-phosphotransferase (EC 2.7.1.1, 2.7.1.2), encoded by TTH_RS01575.
- H2O + alpha-D-glucose 6-phosphate(2-) <=> phosphate + alpha-D-glucose in the intracellular. alpha-D-Glucose 6-phosphate phosphohydrolase (EC 3.1.3.9), encoded by TTH_RS01575.
- H(+) + AMP + alpha-D-glucose 6-phosphate(2-) <=> ADP + alpha-D-glucose in the intracellular. ADP:D-glucose 6-phosphotransferase (EC 2.7.1.147), encoded by TTH_RS01575.
- beta-D-glucose <=> alpha-D-glucose in the intracellular. D-glucose 1-epimerase (EC 5.1.3.3), no gene assigned.
- H(+) + AMP + beta-D-glucose 6-phosphate(2-) <=> beta-D-glucose + ADP in the intracellular. ADP:D-glucose 6-phosphotransferase (EC 2.7.1.147), encoded by TTH_RS01575.
- H(+) + AMP + D-fructofuranose 1,6-bisphosphate(4-) <=> ADP + beta-D-fructofuranose 6-phosphate(2-) in the intracellular. ADP:D-fructose-6-phosphate 1-phosphotransferase (EC 2.7.1.146), encoded by fbp or glpX or pfkA.

Subsystem: Glycolysis / Gluconeogenesis